lane121s003954_shovill (franciscozorrilla/soil_auxo): Fatty acid synthesis
Organism: an organism or community that the file does not name
4 reactions and 10 genes.
The model file names no subsystems; reactions are grouped by the subsystem or pathway that their identifiers have in BiGG, VMH, KEGG or MetaCyc, so a group may be only a fragment of its pathway.

1. Fatty acid biosynthesis (n-C14:1)
   Dodecanoyl-ACP (n-C12:0ACP) + 2 H+ + Malonyl-[acyl-carrier protein] + NADPH → Acyl carrier protein + CO2 + H2O + NADP+ + Cis-tetradec-7-enoyl-[acyl-carrier protein] (n-C14:1)  (cytosol)
   Genes: (contig00001_52 and contig00021_9) or (contig00018_39 and contig00021_9)

2. B-ketoacyl synthetase (octadecanoate), EC 2.3.1.41
   Acetyl-CoA + 23 H+ + 8 Malonyl CoA + 16 NADPH → 8 CO2 + 9 CoA + 7 H2O + 16 NADP+ + Octadecanoate (n-C18:0)  (cytosol)
   Genes: (contig00001_259 and contig00001_260 and contig00006_76 and contig00007_42 and contig00029_16) or (contig00001_259 and contig00001_260 and contig00007_2 and contig00007_42 and contig00007_43)

3. B-ketoacyl synthetase (n-C18:1)
   Acetyl-CoA + 22 H+ + 8 Malonyl CoA + 15 NADPH → 8 CO2 + 9 CoA + 7 H2O + 15 NADP+ + Octadecenoate (n-C18:1)  (cytosol)
   Genes: (contig00001_259 and contig00001_260 and contig00006_76 and contig00007_42 and contig00029_16) or (contig00001_259 and contig00001_260 and contig00007_2 and contig00007_42 and contig00007_43)

4. B-ketoacyl synthetase (n-C16:1)
   Acetyl-CoA + 19 H+ + 7 Malonyl CoA + 13 NADPH → 7 CO2 + 8 CoA + 6 H2O + Hexadecenoate (n-C16:1) + 13 NADP+  (cytosol)
   Genes: (contig00001_259 and contig00001_260 and contig00006_76 and contig00007_42 and contig00029_16) or (contig00001_259 and contig00001_260 and contig00007_2 and contig00007_42 and contig00007_43)

Genes: contig00001_52, contig00021_9, contig00018_39, contig00001_259, contig00001_260, contig00006_76, contig00007_42, contig00029_16, contig00007_2, contig00007_43